Phenylalanine, tyrosine and tryptophan biosynthesis in an organism or community that the file does not name
Subsystem of bin17.fa_assembly.RAST.mdl (vicru93/Community-scale-metabolic-modelling-in-AD), a genome-scale metabolic model of an organism or community that the file does not name. It holds 19 reactions and 30 genes.
The model file names no subsystems; reactions are grouped by the subsystem or pathway that their identifiers have in BiGG, VMH, KEGG or MetaCyc, so a group may be only a fragment of its pathway.

1. ATP:shikimate 3-phosphotransferase (rxn01739_c0), EC 2.7.1.71
   ATP + Shikimate => ADP + H+ + 3-phosphoshikimate  (cytosol)
   Genes: bin17.fa_assembly.RAST.CDS.721_mRNA and bin17.fa_assembly.RAST.CDS.721

2. Phosphoenolpyruvate:3-phosphoshikimate 5-O-(1-carboxyvinyl)-transferase (rxn02476_c0), EC 2.5.1.19
   Phosphoenolpyruvate + 3-phosphoshikimate <=> Phosphate + 5-O--1-Carboxyvinyl-3-phosphoshikimate  (cytosol)
   Genes: bin17.fa_assembly.RAST.CDS.887 and bin17.fa_assembly.RAST.CDS.887_mRNA

3. 5-O-(1-Carboxyvinyl)-3-phosphoshikimate phosphate-lyase (chorismate-forming) (rxn01255_c0), EC 4.2.3.5
   5-O--1-Carboxyvinyl-3-phosphoshikimate => Phosphate + Chorismate  (cytosol)
   Genes: bin17.fa_assembly.RAST.CDS.858 and bin17.fa_assembly.RAST.CDS.858_mRNA

4. Chorismate pyruvate-lyase (amino-accepting) (rxn00727_c0), EC 4.1.3.27
   L-Glutamine + Chorismate => Pyruvate + L-Glutamate + H+ + Anthranilate  (cytosol)
   Genes: bin17.fa_assembly.RAST.CDS.1950 and bin17.fa_assembly.RAST.CDS.1951_mRNA and bin17.fa_assembly.RAST.CDS.1951

5. N-(5-Phospho-D-ribosyl)anthranilate:pyrophosphate phosphoribosyl-transferase (rxn00791_c0), EC 2.4.2.18
   Anthranilate + PRPP => PPi + H+ + N-5-phosphoribosyl-anthranilate  (cytosol)
   Genes: bin17.fa_assembly.RAST.CDS.1949_mRNA and bin17.fa_assembly.RAST.CDS.1949

6. N-(5-Phospho-beta-D-ribosyl)anthranilate ketol-isomerase (rxn02508_c0), EC 5.3.1.24
   N-5-phosphoribosyl-anthranilate <=> 1-(2-carboxyphenylamino)-1-deoxyribulose 5-phosphate  (cytosol)
   Genes: bin17.fa_assembly.RAST.CDS.1947 and bin17.fa_assembly.RAST.CDS.1947_mRNA

7. 1-(2-Carboxyphenylamino)-1-deoxy-D-ribulose-5-phosphate carboxy-lyase(cyclizing) (rxn02507_c0), EC 4.1.1.48
   H+ + 1-(2-carboxyphenylamino)-1-deoxyribulose 5-phosphate => H2O + CO2 + Indoleglycerol phosphate  (cytosol)
   Genes: bin17.fa_assembly.RAST.CDS.1948_mRNA and bin17.fa_assembly.RAST.CDS.1948

8. (1S,2R)-1-C-(indol-3-yl)glycerol 3-phosphate D-glyceraldehyde-3-phosphate-lyase (rxn01682_c0), EC 4.1.2.8, 4.2.1.20
   Indoleglycerol phosphate <=> Glyceraldehyde3-phosphate + indol  (cytosol)
   Genes: bin17.fa_assembly.RAST.CDS.1945_mRNA and bin17.fa_assembly.RAST.CDS.1945 and bin17.fa_assembly.RAST.CDS.1946_mRNA and bin17.fa_assembly.RAST.CDS.1946

9. L-serine hydro-lyase (adding indole; L-tryptophan-forming) (rxn00474_c0), EC 4.2.1.122, 4.2.1.20
   L-Serine + indol => H2O + L-Tryptophan  (cytosol)
   Genes: bin17.fa_assembly.RAST.CDS.1945_mRNA and bin17.fa_assembly.RAST.CDS.1945 and bin17.fa_assembly.RAST.CDS.1946_mRNA and bin17.fa_assembly.RAST.CDS.1946

10. Chorismate pyruvatemutase (rxn01256_c0), EC 5.4.99.5
   Chorismate => Prephenate  (cytosol)
   Genes: (bin17.fa_assembly.RAST.CDS.1600_mRNA and bin17.fa_assembly.RAST.CDS.1600) or bin17.fa_assembly.RAST.CDS.718

11. Prephenate:NAD+ oxidoreductase(decarboxylating) (rxn01268_c0), EC 1.3.1.12
   NAD + Prephenate => NADH + CO2 + p-hydroxyphenylpyruvate  (cytosol)
   Genes: bin17.fa_assembly.RAST.CDS.717 or (bin17.fa_assembly.RAST.CDS.887 and bin17.fa_assembly.RAST.CDS.887_mRNA)

12. Prephenate:NADP+ oxidoreductase(decarboxylating) (rxn01269_c0), EC 1.3.1.13
   NADP + Prephenate => NADPH + CO2 + p-hydroxyphenylpyruvate  (cytosol)
   Genes: bin17.fa_assembly.RAST.CDS.717

13. prephenate hydro-lyase (decarboxylating; phenylpyruvate-forming) (rxn01000_c0), EC 4.2.1.91, 4.2.1.51
   H+ + Prephenate => H2O + CO2 + Phenylpyruvate  (cytosol)
   Genes: (bin17.fa_assembly.RAST.CDS.1600_mRNA and bin17.fa_assembly.RAST.CDS.1600) or bin17.fa_assembly.RAST.CDS.718

14. L-arogenate:2-oxoglutarate aminotransferase (rxn01270_c0), EC 2.6.1.78, 2.6.1.57
   Oxaloacetate + Pretyrosine <=> L-Aspartate + Prephenate  (cytosol)
   Genes: bin17.fa_assembly.RAST.CDS.1599

15. chorismate pyruvate-lyase (amino-accepting; anthranilate-forming) (rxn00726_c0), EC 4.1.3.27
   NH3 + Chorismate => H2O + Pyruvate + H+ + Anthranilate  (cytosol)
   Genes: bin17.fa_assembly.RAST.CDS.1950 and bin17.fa_assembly.RAST.CDS.1951_mRNA and bin17.fa_assembly.RAST.CDS.1951

16. Shikimate:NADP+ 3-oxidoreductase (rxn01740_c0), EC 1.1.1.282, 1.1.1.25
   NADP + Shikimate <=> NADPH + H+ + 3-Dehydroshikimate  (cytosol)
   Genes: bin17.fa_assembly.RAST.CDS.1500_mRNA and bin17.fa_assembly.RAST.CDS.1500

17. Phosphoenolpyruvate:D-erythrose-4-phosphate C-(1-carboxyvinyl)transferase (phosphate hydrolysing, 2-carboxy-2-oxoethyl-forming) (rxn01332_c0), EC 4.1.2.15, 2.5.1.54
   H2O + Phosphoenolpyruvate + D-Erythrose4-phosphate => Phosphate + DAHP  (cytosol)
   Genes: bin17.fa_assembly.RAST.CDS.718

18. 2-Dehydro-3-deoxy-D-arabino-heptonate 7-phosphate phosphate-lyase (cyclyzing) (rxn02212_c0), EC 4.2.3.4
   DAHP => Phosphate + 5-Dehydroquinate  (cytosol)
   Genes: bin17.fa_assembly.RAST.CDS.886 and bin17.fa_assembly.RAST.CDS.886_mRNA

19. 3-Dehydroquinate hydro-lyase (rxn02213_c0), EC 4.2.1.10
   5-Dehydroquinate => H2O + 3-Dehydroshikimate  (cytosol)
   Genes: bin17.fa_assembly.RAST.CDS.101 and bin17.fa_assembly.RAST.CDS.101_mRNA

Genes: bin17.fa_assembly.RAST.CDS.1945_mRNA, bin17.fa_assembly.RAST.CDS.1945, bin17.fa_assembly.RAST.CDS.1946_mRNA, bin17.fa_assembly.RAST.CDS.1946, bin17.fa_assembly.RAST.CDS.721_mRNA, bin17.fa_assembly.RAST.CDS.721, bin17.fa_assembly.RAST.CDS.717, bin17.fa_assembly.RAST.CDS.887, bin17.fa_assembly.RAST.CDS.887_mRNA, bin17.fa_assembly.RAST.CDS.886, bin17.fa_assembly.RAST.CDS.886_mRNA, bin17.fa_assembly.RAST.CDS.1950, bin17.fa_assembly.RAST.CDS.1951_mRNA, bin17.fa_assembly.RAST.CDS.1951, bin17.fa_assembly.RAST.CDS.1600_mRNA, bin17.fa_assembly.RAST.CDS.1600, bin17.fa_assembly.RAST.CDS.718, bin17.fa_assembly.RAST.CDS.1500_mRNA, bin17.fa_assembly.RAST.CDS.1500, bin17.fa_assembly.RAST.CDS.858, bin17.fa_assembly.RAST.CDS.858_mRNA, bin17.fa_assembly.RAST.CDS.1599, bin17.fa_assembly.RAST.CDS.1947, bin17.fa_assembly.RAST.CDS.1947_mRNA, bin17.fa_assembly.RAST.CDS.1949_mRNA, bin17.fa_assembly.RAST.CDS.1949, bin17.fa_assembly.RAST.CDS.101, bin17.fa_assembly.RAST.CDS.101_mRNA, bin17.fa_assembly.RAST.CDS.1948_mRNA, bin17.fa_assembly.RAST.CDS.1948